Pathway: Carbon metabolism - Aeromonas encheleia
KEGG pathway ael01200
Organism: Aeromonas encheleia (Prokaryotes > Bacteria > other Gammaproteobacteria > Aeromonas)
The steps and any description are KEGG's general ones. This genome's genes are matched to them by orthology.
Class: Pathway map

[Citrate cycle (TCA cycle, Krebs cycle) (module M00009, complete in this genome)]
(1) Acetyl-CoA + Oxaloacetate <=> Citrate. Citrate + CoA <=> Acetyl-CoA + H2O + Oxaloacetate (R00351, EC 2.3.3.1, 2.3.3.5). Catalysed by citrate synthase: gltA (NCTC12917_01820); 2-methylcitrate synthase: prpC (NCTC12917_02496).
(2) Citrate => Isocitrate. Citrate <=> cis-Aconitate + H2O (R01325, EC 4.2.1.3). Catalysed by aconitate hydratase 2 / 2-methylisocitrate dehydratase: acnB (NCTC12917_03755). Then: Isocitrate <=> cis-Aconitate + H2O (R01900, EC 4.2.1.3). Catalysed by aconitate hydratase 2 / 2-methylisocitrate dehydratase: acnB. Alternatively: Citrate <=> Isocitrate (R01324, EC 4.2.1.3). Catalysed by aconitate hydratase 2 / 2-methylisocitrate dehydratase: acnB.
(3) Isocitrate => 2-Oxoglutarate. Isocitrate + NADP+ <=> Oxalosuccinate + NADPH + H+ (R01899, EC 1.1.1.42). Catalysed by isocitrate dehydrogenase: icd_1 (NCTC12917_02969). Then: Oxalosuccinate <=> 2-Oxoglutarate + CO2 (R00268, EC 1.1.1.42). Catalysed by isocitrate dehydrogenase: icd_1. Alternatively: Isocitrate + NADP+ <=> 2-Oxoglutarate + CO2 + NADPH + H+ (R00267, EC 1.1.1.42). Catalysed by isocitrate dehydrogenase: icd_1. Alternatively: Isocitrate + NAD+ <=> 2-Oxoglutarate + CO2 + NADH + H+ (R00709, EC 1.1.1.41). Catalysed by isocitrate dehydrogenase (NAD+): icd_2 (NCTC12917_03236).
(4) 2-Oxoglutarate + Enzyme N6-(lipoyl)lysine => [Dihydrolipoyllysine-residue succinyltransferase] S-succinyldihydrolipoyllysine. 2-Oxoglutarate + Thiamin diphosphate <=> 3-Carboxy-1-hydroxypropyl-ThPP + CO2 (R00621, EC 1.2.4.2). Catalysed by 2-oxoglutarate dehydrogenase E1 component: sucA (NCTC12917_01825). Then: 3-Carboxy-1-hydroxypropyl-ThPP + Enzyme N6-(lipoyl)lysine <=> [Dihydrolipoyllysine-residue succinyltransferase] S-succinyldihydrolipoyllysine + Thiamin diphosphate (R03316, EC 1.2.4.2). Catalysed by 2-oxoglutarate dehydrogenase E1 component: sucA. Alternatively: 2-Oxoglutarate + Enzyme N6-(lipoyl)lysine <=> [Dihydrolipoyllysine-residue succinyltransferase] S-succinyldihydrolipoyllysine + CO2 (R01700, EC 1.2.4.2). Catalysed by 2-oxoglutarate dehydrogenase E1 component: sucA.
(5) [Dihydrolipoyllysine-residue succinyltransferase] S-succinyldihydrolipoyllysine => Succinyl-CoA + Enzyme N6-(dihydrolipoyl)lysine. Succinyl-CoA + Enzyme N6-(dihydrolipoyl)lysine <=> CoA + [Dihydrolipoyllysine-residue succinyltransferase] S-succinyldihydrolipoyllysine (R02570, EC 2.3.1.61). Catalysed by 2-oxoglutarate dehydrogenase E2 component (dihydrolipoamide succinyltransferase): sucB (NCTC12917_01826).
(6) Enzyme N6-(dihydrolipoyl)lysine => Enzyme N6-(lipoyl)lysine. Enzyme N6-(dihydrolipoyl)lysine + NAD+ <=> Enzyme N6-(lipoyl)lysine + NADH + H+ (R07618, EC 1.8.1.4). Catalysed by dihydrolipoyl dehydrogenase: lpdA (NCTC12917_03760).
(7) Succinyl-CoA <=> Succinate. ATP + Succinate + CoA <=> ADP + Orthophosphate + Succinyl-CoA (R00405, EC 6.2.1.5). Catalysed by succinyl-CoA synthetase alpha subunit: sucD (NCTC12917_01828); succinyl-CoA synthetase beta subunit: sucC (NCTC12917_01827).
(8) Succinate <=> Fumarate. Quinone + Succinate <=> Hydroquinone + Fumarate (R02164, EC 1.3.5.1). Catalysed by succinate dehydrogenase flavoprotein subunit: sdhA (NCTC12917_01823); succinate dehydrogenase iron-sulfur subunit: sdhB (NCTC12917_01824); succinate dehydrogenase cytochrome b subunit: sdhC (NCTC12917_01821); succinate dehydrogenase membrane anchor subunit: sdhD (NCTC12917_01822); succinate dehydrogenase flavoprotein subunit: frdA (NCTC12917_01107); succinate dehydrogenase iron-sulfur subunit: frdB (NCTC12917_01106); succinate dehydrogenase subunit C: frdC (NCTC12917_01105); succinate dehydrogenase subunit D: frdD (NCTC12917_01104).
(9) Fumarate <=> (S)-Malate. (S)-Malate <=> Fumarate + H2O (R01082, EC 4.2.1.2). Catalysed by fumarate hydratase, class I: fumB (NCTC12917_02281); fumarate hydratase, class II: fumC_2 (NCTC12917_03358).
(10) (S)-Malate <=> Oxaloacetate. (S)-Malate + NAD+ <=> Oxaloacetate + NADH + H+ (R00342, EC 1.1.1.37). Catalysed by malate dehydrogenase: mdh_1 (NCTC12917_00598).

[Glycolysis, core module involving three-carbon compounds (module M00002, complete in this genome)]
(1) Glycerone phosphate <=> D-Glyceraldehyde 3-phosphate. D-Glyceraldehyde 3-phosphate <=> Glycerone phosphate (R01015, EC 5.3.1.1). Catalysed by triosephosphate isomerase (TIM): tpiA-2 (NCTC12917_01023), tpiA (NCTC12917_02230).
(2) D-Glyceraldehyde 3-phosphate <=> 3-Phospho-D-glyceroyl phosphate. D-Glyceraldehyde 3-phosphate + Orthophosphate + NAD+ <=> 3-Phospho-D-glyceroyl phosphate + NADH + H+ (R01061, EC 1.2.1.12). Catalysed by glyceraldehyde 3-phosphate dehydrogenase (phosphorylating): gap-2 (NCTC12917_00743), gapA (NCTC12917_00971).
(3) 3-Phospho-D-glyceroyl phosphate <=> 3-Phospho-D-glycerate. ATP + 3-Phospho-D-glycerate <=> ADP + 3-Phospho-D-glyceroyl phosphate (R01512, EC 2.7.2.3). Catalysed by phosphoglycerate kinase: pgk (NCTC12917_03605).
(4) 3-Phospho-D-glycerate <=> 2-Phospho-D-glycerate. 2-Phospho-D-glycerate <=> 3-Phospho-D-glycerate (R01518, EC 5.4.2.12). Catalysed by 2,3-bisphosphoglycerate-independent phosphoglycerate mutase: gpmI (NCTC12917_04040).
(5) 2-Phospho-D-glycerate <=> Phosphoenolpyruvate. 2-Phospho-D-glycerate <=> Phosphoenolpyruvate + H2O (R00658, EC 4.2.1.11). Catalysed by enolase 1/2/3: eno (NCTC12917_03573).
(6) Phosphoenolpyruvate => Pyruvate. ATP + Pyruvate <=> ADP + Phosphoenolpyruvate (R00200, EC 2.7.1.40). Catalysed by pyruvate kinase: pyk-2 (NCTC12917_02835), pyk-3 (NCTC12917_02996).

[Methylcitrate cycle (module M00982, complete in this genome)]
(1) Oxaloacetate + Propanoyl-CoA <=> 2-Methylcitrate. 2-Methylcitrate + CoA <=> Propanoyl-CoA + Oxaloacetate + H2O (R00931, EC 2.3.3.5). Catalysed by 2-methylcitrate synthase: prpC.
(2) 2-Methylcitrate => 2-Methyl-trans-aconitate. 2-Methylcitrate <=> 2-Methyl-trans-aconitate + H2O (R11263, EC 4.2.1.117). Catalysed by 2-methylcitrate dehydratase (2-methyl-trans-aconitate forming): leuC_1 (NCTC12917_02498).
(3) 2-Methyl-trans-aconitate <=> (Z)-But-2-ene-1,2,3-tricarboxylate (R11264, EC 5.3.3.-). Catalysed by 2-methylaconitate isomerase: mii (NCTC12917_02499).
(4) (Z)-But-2-ene-1,2,3-tricarboxylate <=> (2S,3R)-3-Hydroxybutane-1,2,3-tricarboxylate. (2S,3R)-3-Hydroxybutane-1,2,3-tricarboxylate <=> (Z)-But-2-ene-1,2,3-tricarboxylate + H2O (R04425, EC 4.2.1.99). Catalysed by aconitate hydratase 2 / 2-methylisocitrate dehydratase: acnB.
(5) (2S,3R)-3-Hydroxybutane-1,2,3-tricarboxylate <=> Succinate. (2S,3R)-3-Hydroxybutane-1,2,3-tricarboxylate <=> Pyruvate + Succinate (R00409, EC 4.1.3.30). Catalysed by isocitrate/methylisocitrate lyase: aceA (NCTC12917_02750); methylisocitrate lyase: prpB (NCTC12917_02495).
(6) Succinate <=> Fumarate. Reaction R02164 (sdhA, sdhB, sdhC, sdhD, frdA, frdB, frdC, frdD), as in step 8 of module M00009.
(7) Fumarate <=> (S)-Malate. Reaction R01082 (fumB, fumC_2), as in step 9 of module M00009.
(8) (S)-Malate <=> Oxaloacetate. Reaction R00342 (mdh_1), as in step 10 of module M00009.

[Pentose phosphate pathway, non-oxidative phase, fructose-6P => ribose-5P (module M00007, complete in this genome)]
(1) D-Fructose 6-phosphate + D-Glyceraldehyde 3-phosphate <=> D-Erythrose 4-phosphate + D-Xylulose 5-phosphate (R01067, EC 2.2.1.1). Catalysed by transketolase: tkt (NCTC12917_01190).
(2) D-Erythrose 4-phosphate + D-Fructose 6-phosphate <=> Sedoheptulose 7-phosphate + D-Glyceraldehyde 3-phosphate. Sedoheptulose 7-phosphate + D-Glyceraldehyde 3-phosphate <=> D-Erythrose 4-phosphate + D-Fructose 6-phosphate (R08575, EC 2.2.1.2). Catalysed by transaldolase: tal (NCTC12917_01178).
(3) Sedoheptulose 7-phosphate + D-Glyceraldehyde 3-phosphate <=> D-Ribose 5-phosphate + D-Xylulose 5-phosphate (R01641, EC 2.2.1.1). Catalysed by transketolase: tkt.
(4) D-Xylulose 5-phosphate <=> D-Ribulose 5-phosphate. D-Ribulose 5-phosphate <=> D-Xylulose 5-phosphate (R01529, EC 5.1.3.1). Catalysed by ribulose-phosphate 3-epimerase: rpe (NCTC12917_01134).
(5) D-Ribulose 5-phosphate <=> D-Ribose 5-phosphate. D-Ribose 5-phosphate <=> D-Ribulose 5-phosphate (R01056, EC 5.3.1.6). Catalysed by ribose 5-phosphate isomerase A: rpiA (NCTC12917_02561).

[Glyoxylate cycle (module M00012, complete in this genome)]
(1) Acetyl-CoA + Oxaloacetate <=> Citrate. Reaction R00351 (gltA, prpC), as in step 1 of module M00009.
(2) Citrate => cis-Aconitate. Reaction R01325 (acnB), as in step 2 of module M00009.
(3) cis-Aconitate => Isocitrate. Reaction R01900 (acnB), as in step 2 of module M00009.
(4) Isocitrate => Glyoxylate. Isocitrate <=> Succinate + Glyoxylate (R00479, EC 4.1.3.1). Catalysed by isocitrate/methylisocitrate lyase: aceA.
(5) Acetyl-CoA + Glyoxylate <=> (S)-Malate. (S)-Malate + CoA <=> Acetyl-CoA + H2O + Glyoxylate (R00472, EC 2.3.3.9). Catalysed by malate synthase: aceB (NCTC12917_02749).
(6) (S)-Malate <=> Oxaloacetate. Reaction R00342 (mdh_1), as in step 10 of module M00009.

[Glycine cleavage system (module M00621, complete in this genome)]
(1) Glycine + Lipoylprotein <=> [Protein]-S8-aminomethyldihydrolipoyllysine + CO2 (R03425, EC 1.4.4.2). Catalysed by glycine cleavage system P protein (glycine dehydrogenase): gcvP (NCTC12917_02435).
(2) [Protein]-S8-aminomethyldihydrolipoyllysine + Tetrahydrofolate <=> Dihydrolipoylprotein + 5,10-Methylenetetrahydrofolate + Ammonia (R04125, EC 2.1.2.10). Catalysed by glycine cleavage system T protein (aminomethyltransferase): gcvT (NCTC12917_02437).
(3) Dihydrolipoylprotein => Lipoylprotein. Dihydrolipoylprotein + NAD+ <=> Lipoylprotein + NADH + H+ (R03815, EC 1.8.1.4). Catalysed by dihydrolipoyl dehydrogenase: lpdA.
(4) From the substrate of step 2: Glycine + Tetrahydrofolate => Ammonia + 5,10-Methylenetetrahydrofolate. Glycine + Tetrahydrofolate + NAD+ <=> 5,10-Methylenetetrahydrofolate + Ammonia + CO2 + NADH + H+ (R01221, EC 1.4.1.27). Catalysed by glycine cleavage system P protein (glycine dehydrogenase): gcvP; dihydrolipoyl dehydrogenase: lpdA; glycine cleavage system T protein (aminomethyltransferase): gcvT; glycine cleavage system H protein: gcvH (NCTC12917_02436).

[Serine biosynthesis, glycerate-3P => serine (module M00020, complete in this genome)]
(1) 3-Phospho-D-glycerate => 3-Phosphonooxypyruvate. 3-Phospho-D-glycerate + NAD+ <=> 3-Phosphonooxypyruvate + NADH + H+ (R01513, EC 1.1.1.95). Catalysed by D-3-phosphoglycerate dehydrogenase / 2-oxoglutarate reductase: tkrA (NCTC12917_00979), serA (NCTC12917_02562).
(2) 3-Phosphonooxypyruvate => O-Phospho-L-serine. O-Phospho-L-serine + 2-Oxoglutarate <=> 3-Phosphonooxypyruvate + L-Glutamate (R04173, EC 2.6.1.52). Catalysed by phosphoserine aminotransferase: serC (NCTC12917_01778).
(3) O-Phospho-L-serine => L-Serine. O-Phospho-L-serine + H2O <=> L-Serine + Orthophosphate (R00582, EC 3.1.3.3). Catalysed by phosphoserine phosphatase: serB_1 (NCTC12917_00551).

[Cysteine biosynthesis, serine => cysteine (module M00021, complete in this genome)]
(1) L-Serine => O-Acetyl-L-serine. L-Serine + Acetyl-CoA <=> O-Acetyl-L-serine + CoA (R00586, EC 2.3.1.30). Catalysed by serine O-acetyltransferase: cysE (NCTC12917_03963).
(2) O-Acetyl-L-serine + Hydrogen sulfide => L-Cysteine. O-Acetyl-L-serine + Hydrogen sulfide <=> L-Cysteine + Acetate (R00897, EC 2.5.1.47). Catalysed by cysteine synthase: cysM_1 (NCTC12917_01361), cysK (NCTC12917_03047).

[Phosphate acetyltransferase-acetate kinase pathway, acetyl-CoA => acetate (module M00579, complete in this genome)]
(1) Acetyl-CoA <=> Acetyl phosphate. Acetyl-CoA + Orthophosphate <=> CoA + Acetyl phosphate (R00230, EC 2.3.1.8). Catalysed by phosphate acetyltransferase: pta (NCTC12917_03466).
(2) Acetyl phosphate <=> Acetate. ATP + Acetate <=> ADP + Acetyl phosphate (R00315, EC 2.7.2.1). Catalysed by acetate kinase: ackA-2 (NCTC12917_00833), ackA-1 (NCTC12917_03465).

[Glycolysis (Embden-Meyerhof pathway), glucose => pyruvate (module M00001, partly present)]
(1) alpha-D-Glucose => alpha-D-Glucose 6-phosphate. ATP + alpha-D-Glucose <=> ADP + alpha-D-Glucose 6-phosphate (R01786, EC 2.7.1.2). Catalysed by glucokinase: glk (NCTC12917_02833). Alternatively: Polyphosphate + alpha-D-Glucose <=> Polyphosphate + alpha-D-Glucose 6-phosphate (R02189, EC 2.7.1.63). Catalysed by polyphosphate glucokinase: ppgK (NCTC12917_03441).
(2) alpha-D-Glucose 6-phosphate <=> D-Fructose 6-phosphate (R13199, EC 5.3.1.9). Catalysed by glucose-6-phosphate isomerase: pgi (NCTC12917_00070).
(3) D-Fructose 6-phosphate => D-Fructose 1,6-bisphosphate. ATP + D-Fructose 6-phosphate <=> ADP + D-Fructose 1,6-bisphosphate (R00756, EC 2.7.1.11). Catalysed by 6-phosphofructokinase 1: pfkA (NCTC12917_02231).
(4) D-Fructose 1,6-bisphosphate <=> Glycerone phosphate + D-Glyceraldehyde 3-phosphate. Reaction R01068. No gene is listed for this step.
(5) Glycerone phosphate <=> D-Glyceraldehyde 3-phosphate. Reaction R01015 (tpiA-2, tpiA), as in step 1 of module M00002.
(6) D-Glyceraldehyde 3-phosphate <=> 3-Phospho-D-glyceroyl phosphate. Reaction R01061 (gap-2, gapA), as in step 2 of module M00002.
(7) 3-Phospho-D-glyceroyl phosphate <=> 3-Phospho-D-glycerate. Reaction R01512 (pgk), as in step 3 of module M00002.
(8) 3-Phospho-D-glycerate <=> 2-Phospho-D-glycerate. Reaction R01518 (gpmI), as in step 4 of module M00002.
(9) 2-Phospho-D-glycerate <=> Phosphoenolpyruvate. Reaction R00658 (eno), as in step 5 of module M00002.
(10) Phosphoenolpyruvate => Pyruvate. Reaction R00200 (pyk-2, pyk-3), as in step 6 of module M00002.

[Reductive pentose phosphate cycle (Calvin cycle) (module M00165, partly present)]
(1) CO2 + D-Ribulose 1,5-bisphosphate => 3-Phospho-D-glycerate. Reaction R00024. No gene is listed for this step.
(2) 3-Phospho-D-glycerate <=> 3-Phospho-D-glyceroyl phosphate. Reaction R01512 (pgk), as in step 3 of module M00002.
(3) 3-Phospho-D-glyceroyl phosphate <=> D-Glyceraldehyde 3-phosphate. Reaction R01061 (gap-2, gapA), as in step 2 of module M00002.
(4) D-Glyceraldehyde 3-phosphate <=> Glycerone phosphate. Reaction R01015 (tpiA-2, tpiA), as in step 1 of module M00002.
(5) D-Glyceraldehyde 3-phosphate + Glycerone phosphate <=> D-Fructose 1,6-bisphosphate. Reaction R01068. No gene is listed for this step.
(6) D-Fructose 1,6-bisphosphate => D-Fructose 6-phosphate. D-Fructose 1,6-bisphosphate + H2O <=> D-Fructose 6-phosphate + Orthophosphate (R00762, EC 3.1.3.11). Catalysed by fructose-1,6-bisphosphatase II: glpX (NCTC12917_00376); fructose-1,6-bisphosphatase I: fbp (NCTC12917_01891).
(7) D-Fructose 6-phosphate + D-Glyceraldehyde 3-phosphate <=> D-Erythrose 4-phosphate + D-Xylulose 5-phosphate. Reaction R01067 (tkt), as in step 1 of module M00007.
(8) D-Erythrose 4-phosphate + Glycerone phosphate => Sedoheptulose 1,7-bisphosphate. Reaction R01829. No gene is listed for this step.
(9) From the product of step 7: D-Erythrose 4-phosphate + D-Fructose 6-phosphate <=> Sedoheptulose 7-phosphate + D-Glyceraldehyde 3-phosphate. Reaction R08575 (tal), as in step 2 of module M00007.
(10) From the product of step 8: Sedoheptulose 1,7-bisphosphate => Sedoheptulose 7-phosphate. Reaction R01845. No gene is listed for this step.
(11) Sedoheptulose 7-phosphate + D-Glyceraldehyde 3-phosphate <=> D-Ribose 5-phosphate + D-Xylulose 5-phosphate. Reaction R01641 (tkt), as in step 3 of module M00007.
(12) D-Ribose 5-phosphate <=> D-Ribulose 5-phosphate. Reaction R01056 (rpiA), as in step 5 of module M00007.
(13) From the product of step 11: D-Xylulose 5-phosphate <=> D-Ribulose 5-phosphate. Reaction R01529 (rpe), as in step 4 of module M00007.
(14) D-Ribulose 5-phosphate => D-Ribulose 1,5-bisphosphate. ATP + D-Ribulose 5-phosphate <=> ADP + D-Ribulose 1,5-bisphosphate (R01523, EC 2.7.1.19). Catalysed by phosphoribulokinase: cfxP (NCTC12917_03380).

[Formaldehyde assimilation, serine pathway (module M00346, partly present)]
(1) Glycine => L-Serine. 5,10-Methylenetetrahydrofolate + Glycine + H2O <=> Tetrahydrofolate + L-Serine (R00945, EC 2.1.2.1). Catalysed by glycine hydroxymethyltransferase: glyA (NCTC12917_00995).
(2) L-Serine => Hydroxypyruvate. Reaction R00588. No gene is listed for this step.
(3) Hydroxypyruvate => D-Glycerate. D-Glycerate + NAD+ <=> Hydroxypyruvate + NADH + H+ (R01388, EC 1.1.1.29). Catalysed by glycerate dehydrogenase: hprA (NCTC12917_01088).
(4) D-Glycerate => 2-Phospho-D-glycerate. Reaction R08572. No gene is listed for this step.
(5) 2-Phospho-D-glycerate <=> Phosphoenolpyruvate. Reaction R00658 (eno), as in step 5 of module M00002.
(6) Phosphoenolpyruvate => Oxaloacetate. Orthophosphate + Oxaloacetate <=> H2O + Phosphoenolpyruvate + CO2 (R00345, EC 4.1.1.31). Catalysed by phosphoenolpyruvate carboxylase: ppc (NCTC12917_03636).
(7) Oxaloacetate <=> (S)-Malate. Reaction R00342 (mdh_1), as in step 10 of module M00009.
(8) (S)-Malate => L-Malyl-CoA. Reaction R01256. No gene is listed for this step.
(9) L-Malyl-CoA <=> Glyoxylate. Reaction R00473. No gene is listed for this step.
(10) Glyoxylate => Glycine. Reaction R00588. No gene is listed for this step.

[Semi-phosphorylative Entner-Doudoroff pathway, gluconate => glycerate-3P (module M00308, partly present)]
(1) D-Gluconic acid => 2-Dehydro-3-deoxy-D-gluconate. Reaction R01538. No gene is listed for this step.
(2) 2-Dehydro-3-deoxy-D-gluconate => 2-Dehydro-3-deoxy-6-phospho-D-gluconate. ATP + 2-Dehydro-3-deoxy-D-gluconate <=> ADP + 2-Dehydro-3-deoxy-6-phospho-D-gluconate (R01541, EC 2.7.1.45). Catalysed by 2-dehydro-3-deoxygluconokinase: ydjH (NCTC12917_01797).
(3) 2-Dehydro-3-deoxy-6-phospho-D-gluconate <=> D-Glyceraldehyde 3-phosphate + Pyruvate (R05605, EC 4.1.2.14). Catalysed by 2-dehydro-3-deoxyphosphogluconate aldolase / (4S)-4-hydroxy-2-oxoglutarate aldolase: eda_1 (NCTC12917_01796), eda_2 (NCTC12917_04044).
(4) D-Glyceraldehyde 3-phosphate <=> 3-Phospho-D-glyceroyl phosphate. Reaction R01061 (gap-2, gapA), as in step 2 of module M00002.
(5) 3-Phospho-D-glyceroyl phosphate <=> 3-Phospho-D-glycerate. Reaction R01512 (pgk), as in step 3 of module M00002.

[Entner-Doudoroff pathway, glucose-6P => glyceraldehyde-3P + pyruvate (module M00008, partly present)]
(1) beta-D-Glucose 6-phosphate => D-Glucono-1,5-lactone 6-phosphate. Reaction R02736. No gene is listed for this step.
(2) D-Glucono-1,5-lactone 6-phosphate => 6-Phospho-D-gluconate. D-Glucono-1,5-lactone 6-phosphate + H2O <=> 6-Phospho-D-gluconate (R02035, EC 3.1.1.31). Catalysed by 6-phosphogluconolactonase: pgl (NCTC12917_02999).
(3) 6-Phospho-D-gluconate => 2-Dehydro-3-deoxy-6-phospho-D-gluconate. 6-Phospho-D-gluconate <=> 2-Dehydro-3-deoxy-6-phospho-D-gluconate + H2O (R02036, EC 4.2.1.12). Catalysed by phosphogluconate dehydratase: edd (NCTC12917_04045).
(4) 2-Dehydro-3-deoxy-6-phospho-D-gluconate <=> D-Glyceraldehyde 3-phosphate + Pyruvate. Reaction R05605 (eda_1, eda_2), as in step 3 of module M00308.

[Further reactions]
Acetyl-CoA => Malonyl-CoA. ATP + Acetyl-CoA + HCO3- <=> ADP + Orthophosphate + Malonyl-CoA (R00742, EC 6.4.1.2). Catalysed by acetyl-CoA carboxylase, biotin carboxylase subunit: accC (NCTC12917_00986); acetyl-CoA carboxylase carboxyl transferase subunit alpha: accA (NCTC12917_03195); acetyl-CoA carboxylase carboxyl transferase subunit beta: accD (NCTC12917_02508); acetyl-CoA carboxylase biotin carboxyl carrier protein: accB (NCTC12917_00987).
3-Hydroxypropionyl-CoA => Propenoyl-CoA. 3-Hydroxypropionyl-CoA <=> Propenoyl-CoA + H2O (R03045, EC 4.2.1.17). Catalysed by 3-hydroxyacyl-CoA dehydrogenase / enoyl-CoA hydratase / 3-hydroxybutyryl-CoA epimerase: fadJ (NCTC12917_02024); 3-hydroxyacyl-CoA dehydrogenase / enoyl-CoA hydratase / 3-hydroxybutyryl-CoA epimerase / enoyl-CoA isomerase: fadB (NCTC12917_04138).
Crotonoyl-CoA <=> (S)-3-Hydroxybutanoyl-CoA. (S)-3-Hydroxybutanoyl-CoA <=> Crotonoyl-CoA + H2O (R03026, EC 4.2.1.17). Catalysed by 3-hydroxyacyl-CoA dehydrogenase / enoyl-CoA hydratase / 3-hydroxybutyryl-CoA epimerase: fadJ; 3-hydroxyacyl-CoA dehydrogenase / enoyl-CoA hydratase / 3-hydroxybutyryl-CoA epimerase / enoyl-CoA isomerase: fadB.
(S)-3-Hydroxybutanoyl-CoA <=> Acetoacetyl-CoA. (S)-3-Hydroxybutanoyl-CoA + NAD+ <=> Acetoacetyl-CoA + NADH + H+ (R01975, EC 1.1.1.35). Catalysed by 3-hydroxyacyl-CoA dehydrogenase / enoyl-CoA hydratase / 3-hydroxybutyryl-CoA epimerase: fadJ; 3-hydroxyacyl-CoA dehydrogenase / enoyl-CoA hydratase / 3-hydroxybutyryl-CoA epimerase / enoyl-CoA isomerase: fadB.
Acetoacetyl-CoA <=> Acetyl-CoA. 2 Acetyl-CoA <=> CoA + Acetoacetyl-CoA (R00238, EC 2.3.1.9). Catalysed by acetyl-CoA C-acetyltransferase: atoB (NCTC12917_02010).
Pyruvate => Phosphoenolpyruvate. ATP + Pyruvate + H2O <=> AMP + Phosphoenolpyruvate + Orthophosphate (R00199, EC 2.7.9.2). Catalysed by pyruvate, water dikinase: ppsA (NCTC12917_02524).
Hydrogen peroxide => Oxygen. 2 Hydrogen peroxide <=> Oxygen + 2 H2O (R00009, EC 1.11.1.6). Catalysed by catalase: katA (NCTC12917_03937).
(S)-Malate <=> Pyruvate. (S)-Malate + NAD+ <=> Pyruvate + CO2 + NADH + H+ (R00214, EC 1.1.1.38). Catalysed by malate dehydrogenase (oxaloacetate-decarboxylating): maeA_1 (NCTC12917_03003), maeA_2 (NCTC12917_03112), maeA_3 (NCTC12917_03150).
Acetate => Acetyl-CoA. ATP + Acetate + CoA <=> AMP + Diphosphate + Acetyl-CoA (R00235, EC 6.2.1.1). Catalysed by acetyl-CoA synthetase: acsA_1 (NCTC12917_00989).
CO2 => Formate. CO2 + Hydrogen <=> Formate (R12754, EC 1.17.98.5). Catalysed by formate dehydrogenase (hydrogenase) / hydrogen-dependent carbon dioxide reductase: fdhF_1 (NCTC12917_01740), fdhF_2 (NCTC12917_01741).
Formate + Tetrahydrofolate => 10-Formyltetrahydrofolate. Tetrahydrofolate + Formate + ATP <=> ADP + Orthophosphate + 10-Formyltetrahydrofolate (R00943, EC 6.3.4.3). Catalysed by formate--tetrahydrofolate ligase: fhs (NCTC12917_01463).
10-Formyltetrahydrofolate => 5,10-Methenyltetrahydrofolate. 5,10-Methenyltetrahydrofolate + H2O <=> 10-Formyltetrahydrofolate + H+ (R01655, EC 3.5.4.9). Catalysed by methylenetetrahydrofolate dehydrogenase (NADP+) / methenyltetrahydrofolate cyclohydrolase: folD (NCTC12917_02327).
5,10-Methenyltetrahydrofolate => 5,10-Methylenetetrahydrofolate. 5,10-Methylenetetrahydrofolate + NADP+ <=> 5,10-Methenyltetrahydrofolate + NADPH (R01220, EC 1.5.1.5). Catalysed by methylenetetrahydrofolate dehydrogenase (NADP+) / methenyltetrahydrofolate cyclohydrolase: folD.
5,10-Methylenetetrahydrofolate => 5-Methyltetrahydrofolate. 5-Methyltetrahydrofolate + NAD+ <=> 5,10-Methylenetetrahydrofolate + NADH + H+ (R07168, EC 1.5.1.54). Catalysed by methylenetetrahydrofolate reductase (NADH): metF (NCTC12917_03893).
3-Oxopropanoate => Acetyl-CoA. 3-Oxopropanoate + CoA + NAD+ <=> Acetyl-CoA + CO2 + NADH + H+ (R00705, EC 1.2.1.18, 1.2.1.27). Catalysed by malonate-semialdehyde dehydrogenase (acetylating) / methylmalonate-semialdehyde dehydrogenase: mmsA-2 (NCTC12917_01923), mmsA-1 (NCTC12917_04087).
3-Oxopropanoate => Acetyl-CoA. 3-Oxopropanoate + CoA + NADP+ <=> Acetyl-CoA + CO2 + NADPH + H+ (R00706, EC 1.2.1.18). Catalysed by malonate-semialdehyde dehydrogenase (acetylating) / methylmalonate-semialdehyde dehydrogenase: mmsA-2, mmsA-1.
Oxaloacetate => Phosphoenolpyruvate. ATP + Oxaloacetate <=> ADP + Phosphoenolpyruvate + CO2 (R00341, EC 4.1.1.49). Catalysed by phosphoenolpyruvate carboxykinase (ATP): pckA (NCTC12917_03673).
(S)-Malate <=> Pyruvate + CO2. (S)-Malate + NADP+ <=> Pyruvate + CO2 + NADPH + H+ (R00216, EC 1.1.1.40). Catalysed by malate dehydrogenase (oxaloacetate-decarboxylating)(NADP+): maeB (NCTC12917_00118).
D-Ribose 5-phosphate <=> 5-Phospho-alpha-D-ribose 1-diphosphate. ATP + D-Ribose 5-phosphate <=> AMP + 5-Phospho-alpha-D-ribose 1-diphosphate (R01049, EC 2.7.6.1). Catalysed by ribose-phosphate pyrophosphokinase: prs (NCTC12917_01164).
Pyruvate => Acetyl-CoA. Pyruvate + CoA + NAD+ <=> Acetyl-CoA + CO2 + NADH + H+ (R00209, EC 1.2.1.104). Catalysed by pyruvate dehydrogenase E1 component: aceE (NCTC12917_03762); dihydrolipoyl dehydrogenase: lpdA; pyruvate dehydrogenase E2 component (dihydrolipoyllysine-residue acetyltransferase): aceF (NCTC12917_03761).
Crotonoyl-CoA => Butanoyl-CoA. Butanoyl-CoA + NAD+ <=> Crotonoyl-CoA + NADH + H+ (R01171, EC 1.3.1.44). Catalysed by enoyl-[acyl-carrier protein] reductase / trans-2-enoyl-CoA reductase (NAD+): NCTC12917_00047, NCTC12917_01596.
2-Oxoglutarate => Succinyl-CoA. 2-Oxoglutarate + CoA + NAD+ <=> Succinyl-CoA + CO2 + NADH + H+ (R08549, EC 1.2.1.105). Catalysed by 2-oxoglutarate dehydrogenase E1 component: sucA; dihydrolipoyl dehydrogenase: lpdA; 2-oxoglutarate dehydrogenase E2 component (dihydrolipoamide succinyltransferase): sucB.
alpha-D-Glucose 6-phosphate <=> beta-D-Fructose 6-phosphate (R02740, EC 5.3.1.9). Catalysed by glucose-6-phosphate isomerase: pgi.
L-Serine => Ammonia + Pyruvate. L-Serine <=> Pyruvate + Ammonia (R00220, EC 4.3.1.17, 4.3.1.19). Catalysed by L-serine dehydratase: sdaA-1 (NCTC12917_02005), sdaA-2 (NCTC12917_02006); threonine dehydratase: ilvA (NCTC12917_00113).
Ammonia => Carbamoyl phosphate. ATP + Ammonia + HCO3- <=> ADP + Carbamoyl phosphate + H2O (R00150, EC 2.7.2.2). Catalysed by carbamate kinase: arcC-2 (NCTC12917_00182).
D-Gluconic acid => 6-Phospho-D-gluconate. ATP + D-Gluconic acid <=> ADP + 6-Phospho-D-gluconate (R01737, EC 2.7.1.12). Catalysed by gluconokinase: aroK-1 (NCTC12917_04046).
Formaldehyde => Formate. S-Formylglutathione + H2O <=> Formate + Glutathione (R00527, EC 3.1.2.12). Catalysed by S-formylglutathione hydrolase: yeiG (NCTC12917_04115).
Formaldehyde => Formate. S-(Hydroxymethyl)glutathione + NAD+ <=> S-Formylglutathione + NADH + H+ (R06983, EC 1.1.1.284). Catalysed by S-(hydroxymethyl)glutathione dehydrogenase / alcohol dehydrogenase: frmA (NCTC12917_04114).

[Modules complete in this genome]
Serine biosynthesis, glycerate-3P => serine (M00020)
Cysteine biosynthesis, serine => cysteine (M00021)
Citrate cycle, first carbon oxidation, oxaloacetate => 2-oxoglutarate (M00010)
Citrate cycle, second carbon oxidation, 2-oxoglutarate => oxaloacetate (M00011)
Glyoxylate cycle (M00012)
Glycolysis, core module involving three-carbon compounds (M00002)
PRPP biosynthesis, ribose-5P => PRPP (M00005)
Pentose phosphate pathway, non-oxidative phase, fructose-6P => ribose-5P (M00007)
Citrate cycle (TCA cycle, Krebs cycle) (M00009)
Glycine cleavage system (M00621)
Phosphate acetyltransferase-acetate kinase pathway, acetyl-CoA => acetate (M00579)
CAM (Crassulacean acid metabolism), dark (M00168)
Pyruvate oxidation, pyruvate => acetyl-CoA (M00307)
Methylcitrate cycle (M00982)
